Path2Models BMID000000140642: Methane metabolism
Organism: Rothia dentocariosa (strain ATCC 17931 / CDC X599 / XDIA)
24 reactions and 39 genes.
The model assigns no subsystems; reactions are grouped by the KEGG pathway of their KEGG reaction, so a group may be only a fragment of its pathway. Arrows are two-way because the pipeline did not curate directions.

1. D-fructose-1,6-bisphosphate D-glyceraldehyde-3-phosphate-lyase (glycerone-phosphate-forming) (MNXR2184_i), EC 4.1.2.13
   D-fructofuranose 1,6-bisphosphate(4-) ⇌ D-glyceraldehyde 3-phosphate + glycerone phosphate  (intracellular)
   Genes: fbaA [HMPREF0733_10798] or MetaCyc_GHPW_813_MONOMER
   KEGG R01068, R01070

2. 2-Phospho-D-glycerate 2,3-phosphomutase (MNXR4195_i), EC 5.4.2.1, 5.4.2.4
   3-phospho-D-glycerate ⇌ 2-phospho-D-glycerate  (intracellular)
   Genes: HMPREF0733_RS02785 [HMPREF0733_10587] or HMPREF0733_RS04015 [HMPREF0733_10850] or HMPREF0733_RS05950 [HMPREF0733_11263] or MetaCyc_GHPW_440_MONOMER or MetaCyc_GHPW_597_MONOMER or MetaCyc_GHPW_1292_MONOMER
   KEGG R01518

3. 2-phospho-D-glycerate hydro-lyase (phosphoenolpyruvate-forming) (MNXR1898_i), EC 4.2.1.11
   H2O + phosphoenolpyruvate ⇌ 2-phospho-D-glycerate  (intracellular)
   Genes: eno [HMPREF0733_11367] or MetaCyc_GHPW_1402_MONOMER
   KEGG R00658

4. ATP:(R)-glycerate 2-phosphotransferase (MNXR2757_i), EC 2.7.1.165, 2.7.1.31
   H(+) + 2-phospho-D-glycerate + ADP ⇌ D-glycerate + ATP  (intracellular)
   KEGG R08572

5. D-Glycerate:NAD+ 2-oxidoreductase (MNXR2769_i), EC 1.1.1.26, 1.1.1.29, 1.1.1.79, 1.1.1.81
   H(+) + NADH(2-) + 3-hydroxypyruvate ⇌ D-glycerate + NAD(+)  (intracellular)
   Genes: MetaCyc_GHPW_496_MONOMER
   KEGG R01388

6. methanol:NAD+ oxidoreductase (MNXR640_i), EC 1.1.1.244
   H(+) + NADH(2-) + formaldehyde ⇌ methanol + NAD(+)  (intracellular)
   Genes: HMPREF0733_RS01895 [HMPREF0733_10397]
   KEGG R00605

7. Methanol:oxygen oxidereductase (MNXR10335_i), EC 1.1.3.13
   hydrogen peroxide + formaldehyde ⇌ methanol + dioxygen  (intracellular)
   Genes: HMPREF0733_RS01895 [HMPREF0733_10397]
   KEGG R00608

8. methanol:ferricytochrome-c oxidoreductase (MNXR14745_i), EC 1.1.2.7
   2 H(+) + 2 ferrocytochrome c + formaldehyde ⇌ methanol + 2 ferricytochrome c  (intracellular)
   Genes: HMPREF0733_RS01895 [HMPREF0733_10397]
   KEGG R01146

9. (S)-malate:NAD+ oxidoreductase (MNXR3464_i), EC 1.1.1.299, 1.1.1.37, 1.1.1.38
   H(+) + NADH(2-) + oxaloacetate ⇌ NAD(+) + (S)-malate  (intracellular)
   Genes: MetaCyc_GHPW_1970_MONOMER
   KEGG R00342

10. (S)-Malate:CoA ligase (ADP-forming) (MNXR9750_i), EC 6.2.1.9
   CoA + ATP + (S)-malate ⇌ (S)-malyl-CoA + ADP + phosphate  (intracellular)
   Genes: MetaCyc_GHPW_546_MONOMER
   KEGG R01256

11. (3S)-3-carboxy-3-hydroxypropanoyl-CoA glyoxylate-lyase (acetyl-CoA-forming) (MNXR7109_i), EC 4.1.3.24
   acetyl-CoA(4-) + glyoxylate ⇌ (S)-malyl-CoA  (intracellular)
   KEGG R00473

12. ATP:D-fructose-6-phosphate 1-phosphotransferase (MNXR39694_i), EC 2.7.1.11
   H(+) + D-fructofuranose 1,6-bisphosphate(4-) + ADP ⇌ ATP + beta-D-fructofuranose 6-phosphate(2-)  (intracellular)
   Genes: HMPREF0733_RS01660 [HMPREF0733_10351] or glpX [HMPREF0733_11393] or MetaCyc_GHPW_355_MONOMER
   KEGG R00756, R04779

13. D-Fructose-1,6-bisphosphate 1-phosphohydrolase (MNXR39683_i), EC 3.1.3.11
   H2O + D-fructofuranose 1,6-bisphosphate(4-) ⇌ beta-D-fructofuranose 6-phosphate(2-) + phosphate  (intracellular)
   Genes: glpX [HMPREF0733_11393] or HMPREF0733_RS01660 [HMPREF0733_10351] or MetaCyc_GHPW_1429_MONOMER
   KEGG R00762, R04780

14. acetyl-CoA:phosphate acetyltransferase (MNXR4502_i), EC 2.3.1.8
   CoA + acetyl phosphate(2-) ⇌ acetyl-CoA(4-) + phosphate  (intracellular)
   Genes: pta [HMPREF0733_10759] or MetaCyc_GHPW_774_MONOMER
   KEGG R00230

15. Acetate:CoA ligase (AMP-forming) (MNXR453_i), EC 6.2.1.1
   diphosphate(3-) + AMP + acetyl-CoA(4-) ⇌ CoA + acetate + ATP  (intracellular)
   Genes: HMPREF0733_RS05410 [HMPREF0733_11149] or MetaCyc_GHPW_1172_MONOMER
   KEGG R00235

16. ATP:acetate phosphotransferase (MNXR390_i), EC 2.7.2.1, 2.7.2.15
   acetyl phosphate(2-) + ADP ⇌ acetate + ATP  (intracellular)
   Genes: HMPREF0733_RS03540 [HMPREF0733_10746] or MetaCyc_GHPW_761_MONOMER
   KEGG R00315

17. pyruvate:ferredoxin 2-oxidoreductase (CoA-acetylating) (MNXR56605_i), EC 1.2.7.-, 1.2.7.1
   H(+) + CO(2) + reduced ferredoxin + acetyl-CoA(4-) ⇌ CoA + oxidized ferredoxin + pyruvate  (intracellular)
   Genes: lpdA [HMPREF0733_10005] or HMPREF0733_RS02860 [HMPREF0733_10604] or HMPREF0733_RS02865 [HMPREF0733_10605] or HMPREF0733_RS02945 [HMPREF0733_10623] or HMPREF0733_RS02950 [HMPREF0733_10624] or HMPREF0733_RS02955 [HMPREF0733_10625] or HMPREF0733_RS07020 [HMPREF0733_11483] or aceE [HMPREF0733_12159]
   KEGG R01196

18. ATP:pyruvate,water phosphotransferase (MNXR4414_i), EC 2.7.9.2
   H2O + pyruvate + ATP ⇌ 2 H(+) + AMP + phosphoenolpyruvate + phosphate  (intracellular)
   Genes: HMPREF0733_RS02210 [HMPREF0733_10464] or pyk [HMPREF0733_11827] or MetaCyc_GHPW_472_MONOMER
   KEGG R00199

19. phosphate:oxaloacetate carboxy-lyase (adding phosphate;phosphoenolpyruvate-forming) (MNXR4381_i), EC 4.1.1.31
   H(+) + oxaloacetate + phosphate ⇌ CO(2) + H2O + phosphoenolpyruvate  (intracellular)
   Genes: HMPREF0733_RS05880 [HMPREF0733_11249]
   KEGG R00345

20. S-Formylglutathione hydrolase (MNXR4826_i), EC 3.1.2.12
   H2O + S-formylglutathionate(1-) ⇌ H(+) + formate + glutathione  (intracellular)
   KEGG R00527

21. S-(hydroxymethyl)glutathione synthase (MNXR2064_i), EC 4.4.1.22
   formaldehyde + glutathione ⇌ S-(hydroxymethyl)glutathione(1-)  (intracellular)
   KEGG R06982

22. 5,10-Methylenetetrahydrofolate:glycine hydroxymethyltransferase (MNXR2619_i), EC 2.1.2.1
   (6R)-5,10-methylenetetrahydrofolate + H2O + glycine ⇌ L-serine + (6S)-5,6,7,8-tetrahydrofolate  (intracellular)
   Genes: glyA [HMPREF0733_11350] or gcvT [HMPREF0733_10318] or MetaCyc_GHPW_1385_MONOMER
   KEGG R00945

23. 5,10-methylenetetrahydromethanopterin:glycine hydroxymethyltransferase (MNXR18595_i), EC 2.1.2.-, 2.1.2.1
   H2O + glycine + 5,10-methylenetetrahydromethanopterin(3-) ⇌ L-serine + 5,6,7,8-tetrahydromethanopterin(3-)  (intracellular)
   Genes: glyA [HMPREF0733_11350]
   KEGG R09099

24. L-Serine:glyoxylate aminotransferase (MNXR5465_i), EC 2.6.1.45
   L-serine + glyoxylate ⇌ glycine + 3-hydroxypyruvate  (intracellular)
   Genes: glyA [HMPREF0733_11350]
   KEGG R00588